Path2Models BMID000000141390: Propanoate metabolism
Organism: Shigella boydii serotype 4 (strain Sb227)
14 reactions and 24 genes.
The model assigns no subsystems; reactions are grouped by the KEGG pathway of their KEGG reaction, so a group may be only a fragment of its pathway. Arrows are two-way because the pipeline did not curate directions.

reaction | equation | compartment | EC | gene rule | PMID
MNXR341_i: Acetyl-CoA:acetyl-CoA C-acetyltransferase | CoA + acetoacetyl-CoA(4-) <-> 2 acetyl-CoA(4-) | intracellular | 2.3.1.16, 2.3.1.9 | SBO_2736 | -
MNXR358_i: Acetyl-CoA:carbon-dioxide ligase (ADP-forming) | H(+) + malonyl-CoA(5-) + ADP + phosphate <-> acetyl-CoA(4-) + ATP + bicarbonate | intracellular | 6.4.1.2 | SBO_0173 or SBO_2353 or SBO_3132 or SBO_3133 | -
MNXR4458_i: 3-Hydroxypropionyl-CoA hydro-lyase | H2O + acryloyl-CoA(4-) <-> 3-hydroxypropanoyl-CoA(4-) | intracellular | 4.2.1.116, 4.2.1.17 | SBO_2379 | -
MNXR32735_i: beta-alanine:2-oxoglutarate aminotransferase | 3-oxopropanoate + L-glutamate <-> beta-alanine zwitterion + 2-oxoglutarate | intracellular | 2.6.1.19, 2.6.1.55 | SBO_1760 | -
MNXR738_i: L-Alanine:3-oxopropanoate aminotransferase | 3-oxopropanoate + L-alanine zwitterion <-> beta-alanine zwitterion + pyruvate | intracellular | 2.6.1.18 | SBO_1760 | -
MNXR3520_i: glycerone-phosphate phosphate-lyase (methylglyoxal-forming) | methylglyoxal + phosphate <-> glycerone phosphate | intracellular | 4.2.3.3 | SBO_2268 or MetaCyc_GJFL_2265_MONOMER | -
MNXR4375_i: ATP:propanoate phosphotransferase | ATP + propionate <-> propanoyl phosphate + ADP | intracellular | 2.7.2.1, 2.7.2.15 | SBO_2980 or SBO_2331 or MetaCyc_GJFL_2977_MONOMER | -
MNXR4501_i: propanoyl-CoA:phosphate propanoyltransferase | CoA + propanoyl phosphate <-> propionyl-CoA(4-) + phosphate | intracellular | 2.3.1.8, 2.3.1.n10 | SBO_2332 | -
MNXR3938_i: propanoyl-CoA:formate C-propanoyltransferase | formate + propionyl-CoA(4-) <-> CoA + 2-oxobutanoate | intracellular | 2.3.1.54 | SBO_0713 or SBO_2189 or SBO_2979 or SBO_3970 | -
MNXR3600_i: (S)-methylmalonyl-CoA carboxy-lyase (propanoyl-CoA-forming) | H(+) + (S)-methylmalonyl-CoA(5-) <-> CO(2) + propionyl-CoA(4-) | intracellular | 4.1.1.41 | SBO_3075 | -
MNXR3548_i: (2S,3R)-3-Hydroxybutane-1,2,3-tricarboxylate hydro-lyase | (2S,3R)-3-hydroxybutane-1,2,3-tricarboxylate <-> (Z)-but-2-ene-1,2,3-tricarboxylate + H2O | intracellular | 4.2.1.99 | SBO_0107 | -
MNXR15038_i: Propane-1,3-diol:NAD+ 1-oxidoreductase | H(+) + NADH(2-) + propanal <-> propan-1-ol + NAD(+) | intracellular | 1.1.1.1, 1.1.1.202 | MetaCyc_GJFL_1309_MONOMER or MetaCyc_GJFL_1825_MONOMER or MetaCyc_GJFL_3586_MONOMER | -
MNXR4958_i: Succinate:CoA ligase (ADP-forming) | ADP + phosphate + succinyl-CoA(5-) <-> CoA + succinate(2-) + ATP | intracellular | 6.2.1.4, 6.2.1.5 | SBO_0586 or SBO_0587 | -
MNXR55927_i: Succinate:CoA ligase (GDP-forming) | H(+) + CoA + succinate(2-) + GTP <-> GDP(2-) + phosphate + succinyl-CoA(5-) | intracellular | 6.2.1.4 | SBO_0586 or SBO_0587 | -

Genes: SBO_0586, SBO_0587, SBO_2736, SBO_2379, SBO_1760, SBO_2268, MetaCyc_GJFL_2265_MONOMER, SBO_0173, SBO_2353, SBO_3132, SBO_3133, SBO_2332, SBO_0713, SBO_2189, SBO_2979, SBO_3970, SBO_2980, SBO_2331, MetaCyc_GJFL_2977_MONOMER, SBO_0107, SBO_3075, MetaCyc_GJFL_1309_MONOMER, MetaCyc_GJFL_1825_MONOMER, MetaCyc_GJFL_3586_MONOMER